A KEGG organism pathway
Organism: Rhodoferax sp. AJA081-3 (Prokaryotes > Bacteria > Betaproteobacteria > Rhodoferax) (part 7 of 8)
Projected from a reference pathway through KEGG orthologs, so not all of it need apply to this organism.

Further reactions
  CTP <=> CMP. CTP + H2O <=> CMP + Diphosphate (R00515, EC 3.6.1.-). Catalysed by nucleoside triphosphate pyrophosphatase: maf (HZ993_03690).
  CMP <=> Cytidine. CMP + H2O <=> Cytidine + Orthophosphate (R00511, EC 3.1.3.5). Catalysed by 5'-nucleotidase: HZ993_09740; 5'/3'-nucleotidase: surE; 5'-nucleotidase / UDP-sugar diphosphatase: HZ993_21600.
  Uracil <=> Cytosine. Cytosine + H2O <=> Uracil + Ammonia (R00974, EC 3.5.4.1). Catalysed by cytosine/creatinine deaminase: HZ993_03805.
  Uracil <=> Pseudouridine 5'-phosphate. Uracil + D-Ribose 5-phosphate <=> Pseudouridine 5'-phosphate + H2O (R01055, EC 4.2.1.70). Catalysed by pseudouridylate synthase: HZ993_18535.
  Cytidine <=> Cytosine. Cytidine + Orthophosphate <=> Cytosine + alpha-D-Ribose 1-phosphate (R02296, EC 2.4.2.2). Catalysed by purine/pyrimidine-nucleoside phosphorylase: HZ993_22655.
  CMP <=> Cytidine. ATP + Cytidine <=> ADP + CMP (R00513, EC 2.7.1.48). Catalysed by uridine kinase: udk (HZ993_23790).
  CMP <=> Cytidine. UTP + Cytidine <=> UDP + CMP (R00516). Catalysed by uridine kinase: udk.
  CMP <=> Cytidine. GTP + Cytidine <=> GDP + CMP (R00517, EC 2.7.1.48). Catalysed by uridine kinase: udk.
  CMP <=> Cytidine. dATP + Cytidine <=> dADP + CMP (R01548). Catalysed by uridine kinase: udk.
  CMP <=> Cytidine. dGTP + Cytidine <=> dGDP + CMP (R02091). Catalysed by uridine kinase: udk.
  CMP <=> Cytidine. dCTP + Cytidine <=> dCDP + CMP (R02371). Catalysed by uridine kinase: udk.
  CMP <=> Cytidine. dUTP + Cytidine <=> dUDP + CMP (R02372). Catalysed by uridine kinase: udk.
  dCTP <=> dUTP. dCTP + H2O <=> dUTP + Ammonia (R02325, EC 3.5.4.13). Catalysed by dCTP deaminase: HZ993_08560.
  dUDP <=> dUMP. ATP + dUMP <=> ADP + dUDP (R02098, EC 2.7.4.9). Catalysed by dTMP kinase: HZ993_02295.
  D-Lysine <=> 6-Amino-2-oxohexanoate. D-Lysine + 2-Oxo acid <=> 6-Amino-2-oxohexanoate + D-Amino acid (R02851, EC 2.6.1.21). Catalysed by D-alanine transaminase: HZ993_12945.
  D-Serine <=> Pyruvate. D-Serine <=> Pyruvate + Ammonia (R00221, EC 4.3.1.18). Catalysed by D-serine dehydratase: HZ993_05300.
  L-Serine <=> Dehydroalanine. L-Serine <=> Dehydroalanine + H2O (R00590, EC 4.3.1.17). Catalysed by L-serine dehydratase: HZ993_00785; L-serine/L-threonine ammonia-lyase: HZ993_23990.
  L-Serine <=> 5,10-Methylenetetrahydromethanopterin. L-Serine + 5,6,7,8-Tetrahydromethanopterin <=> 5,10-Methylenetetrahydromethanopterin + Glycine + H2O (R09099, EC 2.1.2.1). Catalysed by glycine hydroxymethyltransferase: HZ993_05460.
  D-Glycerate <=> 2-Hydroxy-3-oxopropanoate. D-Glycerate + NAD+ <=> 2-Hydroxy-3-oxopropanoate + NADH + H+ (R01745, EC 1.1.1.60). Catalysed by 2-hydroxy-3-oxopropionate reductase: HZ993_07880.
  D-Glycerate <=> 2-Hydroxy-3-oxopropanoate. D-Glycerate + NADP+ <=> 2-Hydroxy-3-oxopropanoate + NADPH + H+ (R01747, EC 1.1.1.60). Catalysed by 2-hydroxy-3-oxopropionate reductase: HZ993_07880.
  Chitin <=> N-Acetyl-D-glucosamine. Chitin + H2O <=> N-Acetyl-D-glucosamine + Chitin (R01206, EC 3.2.1.14). Catalysed by chitinase: HZ993_02165.
  N-Acetyl-D-glucosamine <=> N-Acetyl-alpha-D-glucosamine 1-phosphate. N-Acetyl-D-glucosamine + ATP <=> N-Acetyl-alpha-D-glucosamine 1-phosphate + ADP (R08968, EC 2.7.1.162, 2.7.1.-). Catalysed by N-acetylmuramate 1-kinase: HZ993_15310.
  Chitin <=> Chitobiose. Chitin + H2O <=> Chitobiose + Chitin (R02334, EC 3.2.1.14). Catalysed by chitinase: HZ993_02165.
  Chitobiose <=> N-Acetyl-D-glucosamine. Chitobiose + H2O <=> 2 N-Acetyl-D-glucosamine (R00022, EC 3.2.1.52). Catalysed by beta-N-acetylhexosaminidase: nagZ (HZ993_08180), nagZ (HZ993_09505).
  Uroporphyrinogen I <=> Coproporphyrinogen I. Uroporphyrinogen I <=> Coproporphyrinogen I + 4 CO2 (R04972, EC 4.1.1.37). Catalysed by uroporphyrinogen decarboxylase: HZ993_11220.
  Heme <=> Heme O. Heme + H2O + trans,trans-Farnesyl diphosphate <=> Heme O + Diphosphate (R07411, EC 2.5.1.141). Catalysed by heme o synthase: HZ993_19660.
  Heme O <=> Heme A. Heme O + H2O + 2 Acceptor <=> Heme A + 2 Reduced acceptor (R07412, EC 1.17.99.9). Catalysed by heme a synthase: HZ993_19655.
  Hydroxyproline <=> L-1-Pyrroline-3-hydroxy-5-carboxylate. Hydroxyproline + NAD+ <=> L-1-Pyrroline-3-hydroxy-5-carboxylate + NADH + H+ (R03291, EC 1.5.1.2). Catalysed by pyrroline-5-carboxylate reductase: HZ993_17355.
  Hydroxyproline <=> L-1-Pyrroline-3-hydroxy-5-carboxylate. Hydroxyproline + NADP+ <=> L-1-Pyrroline-3-hydroxy-5-carboxylate + NADPH + H+ (R03293, EC 1.5.1.2). Catalysed by pyrroline-5-carboxylate reductase: HZ993_17355.
  UMP <=> UTP. UTP + H2O <=> UMP + Diphosphate (R00662, EC 3.6.1.-). Catalysed by nucleoside triphosphate pyrophosphatase: maf; UTP pyrophosphatase: HZ993_08085.
  UMP <=> Uridine. UMP + H2O <=> Uridine + Orthophosphate (R00963, EC 3.1.3.5). Catalysed by 5'-nucleotidase: HZ993_09740; 5'/3'-nucleotidase: surE; 5'-nucleotidase / UDP-sugar diphosphatase: HZ993_21600.
  UMP <=> Uracil. UMP + Diphosphate <=> Uracil + 5-Phospho-alpha-D-ribose 1-diphosphate (R00966, EC 2.4.2.9). Catalysed by uracil phosphoribosyltransferase: upp (HZ993_03795); pyrimidine operon attenuation protein / uracil phosphoribosyltransferase: pyrR (HZ993_19395).
  UMP <=> Uridine. UTP + Uridine <=> UDP + UMP (R00967). Catalysed by uridine kinase: udk.
  UMP <=> Uridine. GTP + Uridine <=> GDP + UMP (R00968, EC 2.7.1.48). Catalysed by uridine kinase: udk.
  UMP <=> Uridine. ITP + Uridine <=> IDP + UMP (R00970). Catalysed by uridine kinase: udk.
  UMP <=> Uridine. dGTP + Uridine <=> dGDP + UMP (R01880). Catalysed by uridine kinase: udk.
  UMP <=> Uridine. dTTP + Uridine <=> dTDP + UMP (R02097). Catalysed by uridine kinase: udk.
  UMP <=> Uridine. dCTP + Uridine <=> dCDP + UMP (R02327). Catalysed by uridine kinase: udk.
  UMP <=> Uridine. dUTP + Uridine <=> dUDP + UMP (R02332). Catalysed by uridine kinase: udk.
  Riboflavin <=> FMN. FMN + H2O <=> Riboflavin + Orthophosphate (R00548, EC 3.1.3.102). Catalysed by FMN hydrolase / 5-amino-6-(5-phospho-D-ribitylamino)uracil phosphatase: HZ993_09775.
  Thiamin diphosphate <=> Thiamin monophosphate. Thiamin diphosphate + H2O <=> Thiamin monophosphate + Orthophosphate (R00615, EC 3.6.1.-). Catalysed by ribosome biogenesis GTPase / thiamine phosphate phosphatase: rsgA.
  Thiamin diphosphate <=> Thiamin triphosphate. Thiamin diphosphate + ADP <=> Thiamin triphosphate + AMP (R11319, EC 2.7.4.3). Catalysed by adenylate kinase: adk.
  Inositol 1-phosphate <=> myo-Inositol. Inositol 1-phosphate + H2O <=> myo-Inositol + Orthophosphate (R01185, EC 3.1.3.25). Catalysed by myo-inositol-1(or 4)-monophosphatase: HZ993_23930.
  Menaquinone <=> Menaquinol. Menaquinone + H+ + NADH <=> Menaquinol + NAD+ (R02964, EC 1.6.5.2). Catalysed by NAD(P)H dehydrogenase (quinone): HZ993_23710; NAD(P)H dehydrogenase (quinone): HZ993_05830, HZ993_18825.
  4-Hydroxybenzoate <=> 4-Hydroxybenzaldehyde. 4-Hydroxybenzaldehyde + NAD+ + H2O <=> 4-Hydroxybenzoate + NADH + H+ (R01293, EC 1.2.1.28). Catalysed by benzaldehyde dehydrogenase (NAD): HZ993_17605.
  3,4-Dihydroxybenzoate <=> 4-Carboxy-2-hydroxymuconate semialdehyde. 3,4-Dihydroxybenzoate + Oxygen <=> 4-Carboxy-2-hydroxymuconate semialdehyde (R01632, EC 1.13.11.8). Catalysed by protocatechuate 4,5-dioxygenase, alpha chain: ligA (HZ993_17890); protocatechuate 4,5-dioxygenase, beta chain: HZ993_17885.
  4-Hydroxybenzoate <=> 3,4-Dihydroxybenzoate. 4-Hydroxybenzoate + Oxygen + NADPH + H+ <=> 3,4-Dihydroxybenzoate + NADP+ + H2O (R01298, EC 1.14.13.2). Catalysed by p-hydroxybenzoate 3-monooxygenase: pobA (HZ993_17550).
  2-Polyprenyl-6-methoxy-1,4-benzoquinone <=> 2-Polyprenyl-3-methyl-6-methoxy-1,4-benzoquinone. 2-Polyprenyl-6-methoxy-1,4-benzoquinone + S-Adenosyl-L-methionine <=> 2-Polyprenyl-3-methyl-6-methoxy-1,4-benzoquinone + S-Adenosyl-L-homocysteine (R08774). Catalysed by demethylmenaquinone methyltransferase / 2-methoxy-6-polyprenyl-1,4-benzoquinol methylase: ubiE.
  2-Polyprenyl-3-methyl-6-methoxy-1,4-benzoquinone <=> 2-Polyprenyl-3-methyl-5-hydroxy-6-methoxy-1,4-benzoquinone. 2-Polyprenyl-3-methyl-6-methoxy-1,4-benzoquinone + Reduced acceptor + Oxygen <=> 2-Polyprenyl-3-methyl-5-hydroxy-6-methoxy-1,4-benzoquinone + Acceptor + H2O (R08775, EC 1.14.13.-). Catalysed by 3-demethoxyubiquinol 3-hydroxylase: coq7.
  Links Ubiquinol and Ubiquinone. 2 Ubiquinol + Oxygen + 4 H+ <=> 2 Ubiquinone + 2 H2O + 4 H+ (R11325, EC 7.1.1.7). Catalysed by cytochrome bd ubiquinol oxidase subunit I: HZ993_04420; cytochrome bd ubiquinol oxidase subunit II: HZ993_04415.
  meso-2,6-Diaminoheptanedioate <=> UDP-N-acetylmuramoyl-L-alanyl-gamma-D-glutamyl-meso-2,6-diaminopimelate. ATP + UDP-N-acetylmuramoyl-L-alanyl-D-glutamate + meso-2,6-Diaminoheptanedioate <=> ADP + Orthophosphate + UDP-N-acetylmuramoyl-L-alanyl-gamma-D-glutamyl-meso-2,6-diaminopimelate (R02788, EC 6.3.2.13). Catalysed by UDP-N-acetylmuramoyl-L-alanyl-D-glutamate--2,6-diaminopimelate ligase: HZ993_19015.
  UDP-N-acetylmuramoyl-L-alanyl-gamma-D-glutamyl-meso-2,6-diaminopimelate <=> UDP-N-acetylmuramoyl-L-alanyl-D-glutamyl-6-carboxy-L-lysyl-D-alanyl-D-alanine. ATP + UDP-N-acetylmuramoyl-L-alanyl-gamma-D-glutamyl-meso-2,6-diaminopimelate + D-Alanyl-D-alanine <=> ADP + Orthophosphate + UDP-N-acetylmuramoyl-L-alanyl-D-glutamyl-6-carboxy-L-lysyl-D-alanyl-D-alanine (R04617, EC 6.3.2.10). Catalysed by UDP-N-acetylmuramoyl-tripeptide--D-alanyl-D-alanine ligase: murF (HZ993_19020).
  UDP-N-acetylmuramoyl-L-alanyl-D-glutamyl-6-carboxy-L-lysyl-D-alanyl-D-alanine <=> Undecaprenyl-diphospho-N-acetylmuramoyl-L-alanyl-D-glutamyl-meso-2,6-diaminopimeloyl-D-alanyl-D-alanine. UDP-N-acetylmuramoyl-L-alanyl-D-glutamyl-6-carboxy-L-lysyl-D-alanyl-D-alanine + di-trans,poly-cis-Undecaprenyl phosphate <=> UMP + Undecaprenyl-diphospho-N-acetylmuramoyl-L-alanyl-D-glutamyl-meso-2,6-diaminopimeloyl-D-alanyl-D-alanine (R05630, EC 2.7.8.13). Catalysed by phospho-N-acetylmuramoyl-pentapeptide-transferase: HZ993_19025.
  Undecaprenyl-diphospho-N-acetylmuramoyl-L-alanyl-D-glutamyl-meso-2,6-diaminopimeloyl-D-alanyl-D-alanine <=> Undecaprenyl-diphospho-N-acetylmuramoyl-(N-acetylglucosamine)-L-alanyl-D-glutamyl-meso-2,6-diaminopimeloyl-D-alanyl-D-alanine. Undecaprenyl-diphospho-N-acetylmuramoyl-L-alanyl-D-glutamyl-meso-2,6-diaminopimeloyl-D-alanyl-D-alanine + UDP-N-acetyl-alpha-D-glucosamine <=> Undecaprenyl-diphospho-N-acetylmuramoyl-(N-acetylglucosamine)-L-alanyl-D-glutamyl-meso-2,6-diaminopimeloyl-D-alanyl-D-alanine + UDP (R05032, EC 2.4.1.227). Catalysed by UDP-N-acetylglucosamine--N-acetylmuramyl-(pentapeptide) pyrophosphoryl-undecaprenol N-acetylglucosamine transferase: murG (HZ993_19040).
  Sucrose <=> D-Glucose 1-phosphate. Sucrose + Orthophosphate <=> D-Fructose + D-Glucose 1-phosphate (R00803, EC 2.4.1.7). Catalysed by sucrose phosphorylase: HZ993_15160.
  Cellobiose <=> D-Glucose. Cellobiose + H2O <=> 2 D-Glucose (R00306, EC 3.2.1.21). Catalysed by beta-glucosidase: HZ993_09890, HZ993_23605.
  Cellodextrin <=> Cellobiose. Cellodextrin + (n-2) H2O <=> (n-2) D-Glucose + Cellobiose (R02887, EC 3.2.1.21). Catalysed by beta-glucosidase: HZ993_09890, HZ993_23605.
  beta-D-Glucoside <=> D-Glucose. beta-D-Glucoside + H2O <=> D-Glucose + ROH (R03527, EC 3.2.1.21). Catalysed by beta-glucosidase: HZ993_09890, HZ993_23605.
  O-Succinyl-L-homoserine <=> L-Homocysteine. O-Succinyl-L-homoserine + Hydrogen sulfide <=> L-Homocysteine + Succinate (R01288, EC 2.5.1.-). Catalysed by O-succinylhomoserine sulfhydrylase: HZ993_22705.
  Indolepyruvate <=> Indole-3-acetaldehyde. Indolepyruvate <=> Indole-3-acetaldehyde + CO2 (R01974, EC 4.1.1.74). Catalysed by indolepyruvate decarboxylase: ipdC (HZ993_13435).
  (Indol-3-yl)acetamide <=> Indole-3-acetate. (Indol-3-yl)acetamide + H2O <=> Indole-3-acetate + Ammonia (R03096, EC 3.5.1.4). Catalysed by amidase: HZ993_08495.
  L-Formylkynurenine <=> Formylanthranilate. L-Formylkynurenine + H2O <=> Formylanthranilate + L-Alanine (R03936, EC 3.7.1.3). Catalysed by kynureninase: kynU.
  Anthranilate <=> L-Kynurenine. L-Kynurenine + H2O <=> Anthranilate + L-Alanine (R00987, EC 3.7.1.3). Catalysed by kynureninase: kynU.
  3-Hydroxyanthranilate <=> Cinnavalininate. 2 3-Hydroxyanthranilate + 4 Oxygen <=> Cinnavalininate + 2 Superoxide + 2 Hydrogen peroxide + 2 H+ (R02670, EC 1.11.1.21). Catalysed by catalase-peroxidase: katG.
  Nicotinate D-ribonucleotide <=> Nicotinate. Nicotinate D-ribonucleotide + Diphosphate + ADP + Orthophosphate <=> Nicotinate + 5-Phospho-alpha-D-ribose 1-diphosphate + ATP + H2O + H+ (R01724, EC 6.3.4.21). Catalysed by nicotinate phosphoribosyltransferase: pncB (HZ993_09765).
  Nicotinate D-ribonucleotide <=> Deamino-NAD+. Deamino-NAD+ + H2O <=> AMP + Nicotinate D-ribonucleotide (R03004, EC 3.6.1.22). Catalysed by NAD+ diphosphatase: nudC (HZ993_04585).
  Nicotinate D-ribonucleotide <=> Nicotinate D-ribonucleoside. Nicotinate D-ribonucleotide + H2O <=> Nicotinate D-ribonucleoside + Orthophosphate (R03346, EC 3.1.3.5). Catalysed by 5'-nucleotidase: HZ993_09740; 5'/3'-nucleotidase: surE; 5'-nucleotidase / UDP-sugar diphosphatase: HZ993_21600.
  NAD+ <=> NADP+. ATP + NAD+ <=> ADP + NADP+ (R00104, EC 2.7.1.23). Catalysed by NAD+ kinase: HZ993_09340.
  NAD+ <=> NADP+. NADPH + NAD+ + H+ <=> NADP+ + NADH + H+ (R13176, EC 7.1.1.1). Catalysed by proton-translocating NAD(P)+ transhydrogenase subunit alpha: HZ993_16550; proton-translocating NAD(P)+ transhydrogenase subunit beta: pntB (HZ993_16555).
  dGDP <=> dGTP. dGTP + Pyruvate <=> dGDP + Phosphoenolpyruvate (R01858, EC 2.7.1.40). Catalysed by pyruvate kinase: pyk.
  dGDP <=> dGMP. ATP + dGMP <=> ADP + dGDP (R02090, EC 2.7.4.8). Catalysed by guanylate kinase: gmk.
  Links Enzyme N6-(lipoyl)lysine + 4-Methyl-2-oxopentanoate and [Dihydrolipoyllysine-residue (2-methylpropanoyl)transferase] S-(3-methylbutanoyl)dihydrolipoyllysine. 4-Methyl-2-oxopentanoate + Enzyme N6-(lipoyl)lysine <=> [Dihydrolipoyllysine-residue (2-methylpropanoyl)transferase] S-(3-methylbutanoyl)dihydrolipoyllysine + CO2 (R01702, EC 1.2.4.4). Catalysed by 2-oxoisovalerate dehydrogenase E1 component subunit alpha: HZ993_12520; 2-oxoisovalerate dehydrogenase E1 component subunit beta: HZ993_12515.
  L-Alanine <=> Pyruvate. L-Alanine + NAD+ + H2O <=> Pyruvate + Ammonia + NADH + H+ (R00396, EC 1.4.1.1). Catalysed by alanine dehydrogenase: ald (HZ993_00565).
  L-Alanine <=> D-Alanine (R00401, EC 5.1.1.1). Catalysed by alanine racemase: alr (HZ993_14445).
  4-Guanidinobutanamide <=> 4-Guanidinobutanoate. 4-Guanidinobutanamide + H2O <=> 4-Guanidinobutanoate + Ammonia (R03180, EC 3.5.1.4). Catalysed by amidase: HZ993_08495.
  D-Arginine <=> 5-Guanidino-2-oxopentanoate. D-Arginine + 2-Oxo acid <=> 5-Guanidino-2-oxopentanoate + D-Amino acid (R02924, EC 2.6.1.21). Catalysed by D-alanine transaminase: HZ993_12945.
  Indole <=> L-Tryptophan. L-Serine + Indole <=> L-Tryptophan + H2O (R00674, EC 4.2.1.20). Catalysed by tryptophan synthase alpha chain: HZ993_08065; tryptophan synthase beta chain: trpB.
  Pyridoxal phosphate <=> Pyridoxamine phosphate. Pyridoxamine phosphate + H2O + Oxygen <=> Pyridoxal phosphate + Ammonia + Hydrogen peroxide (R00277, EC 1.4.3.5). Catalysed by pyridoxamine 5'-phosphate oxidase: pdxH.
  D-Gluconic acid <=> 6-Phospho-D-gluconate. ATP + D-Gluconic acid <=> ADP + 6-Phospho-D-gluconate (R01737, EC 2.7.1.12). Catalysed by gluconokinase: HZ993_02785.
  2-Dehydro-3-deoxy-D-gluconate <=> (4S)-4,6-Dihydroxy-2,5-dioxohexanoate. 2-Dehydro-3-deoxy-D-gluconate + NAD+ <=> (4S)-4,6-Dihydroxy-2,5-dioxohexanoate + NADH + H+ (R01542, EC 1.1.1.127). Catalysed by 2-dehydro-3-deoxy-D-gluconate 5-dehydrogenase: kduD (HZ993_13350).
  O-Phospho-L-serine <=> L-Cysteine. O-Phospho-L-serine + Hydrogen sulfide <=> L-Cysteine + Orthophosphate (R07274, EC 2.5.1.47). Catalysed by cysteine synthase: HZ993_00150, cysK.
  Thymine <=> Thymidine. Thymidine + Orthophosphate <=> Thymine + 2-Deoxy-D-ribose 1-phosphate (R01570, EC 2.4.2.2, 2.4.2.4). Catalysed by thymidine phosphorylase: HZ993_05605; purine/pyrimidine-nucleoside phosphorylase: HZ993_22655.
  Thymidine <=> dTMP. ATP + Thymidine <=> ADP + dTMP (R01567, EC 2.7.1.21). Catalysed by thymidine kinase: HZ993_03980.
  dTTP <=> dTMP. dTTP + H2O <=> dTMP + Diphosphate (R11323, EC 3.6.1.-). Catalysed by nucleoside triphosphate pyrophosphatase: maf.
  Thymidine <=> dTMP. dTMP + H2O <=> Thymidine + Orthophosphate (R01569, EC 3.1.3.5). Catalysed by 5'-nucleotidase: HZ993_09740; 5'/3'-nucleotidase: surE; 5'-nucleotidase / UDP-sugar diphosphatase: HZ993_21600.
  7,8-Diaminononanoate <=> 8-Amino-7-(carboxyamino)nonanoate. 7,8-Diaminononanoate + CO2 <=> 8-Amino-7-(carboxyamino)nonanoate (R12933, EC 6.3.3.3). Catalysed by dethiobiotin synthetase: bioD.
  Pimeloyl-CoA <=> 6-Carboxyhex-2-enoyl-CoA. Pimeloyl-CoA + NAD+ <=> 6-Carboxyhex-2-enoyl-CoA + NADH + H+ (R05311, EC 1.3.1.62). Catalysed by pimeloyl-CoA dehydrogenase large subunit: HZ993_21980; pimeloyl-CoA dehydrogenase small subunit: HZ993_21975.
  3-Hydroxypimeloyl-CoA <=> 3-Oxopimeloyl-CoA. 3-Hydroxypimeloyl-CoA + NAD+ <=> 3-Oxopimeloyl-CoA + NADH + H+ (R05305, EC 1.1.1.35). Catalysed by 3-hydroxyacyl-CoA dehydrogenase / enoyl-CoA hydratase / 3-hydroxybutyryl-CoA epimerase: HZ993_01510; 3-hydroxyacyl-CoA dehydrogenase: HZ993_01830, HZ993_18200.
  3-Oxopimeloyl-CoA <=> Glutaryl-CoA. 3-Oxopimeloyl-CoA + CoA <=> Glutaryl-CoA + Acetyl-CoA (R05586, EC 2.3.1.16). Catalysed by acetyl-CoA acyltransferase: HZ993_01835, HZ993_18210.
  Biotin <=> Biotinyl-5'-AMP. ATP + Biotin <=> Diphosphate + Biotinyl-5'-AMP (R01074, EC 6.3.4.15). Catalysed by BirA family transcriptional regulator, biotin operon repressor / biotin---[acetyl-CoA-carboxylase] ligase: HZ993_15605.
  Biotinyl-5'-AMP <=> Holo-[carboxylase]. Biotinyl-5'-AMP + Apo-[carboxylase] <=> AMP + Holo-[carboxylase] (R05145, EC 6.3.4.15). Catalysed by BirA family transcriptional regulator, biotin operon repressor / biotin---[acetyl-CoA-carboxylase] ligase: HZ993_15605.
  Urea <=> HCO3-. Urea + 2 H2O <=> HCO3- + 2 Ammonia (R13420, EC 3.5.1.5). Catalysed by urease subunit alpha: ureC (HZ993_09060); urease subunit beta: HZ993_09055; urease subunit gamma: HZ993_09045.
  HCO3- <=> CO2. HCO3- + H+ <=> CO2 + H2O (R10092, EC 4.2.1.1). Catalysed by carbonic anhydrase: HZ993_00650, HZ993_09585, can (HZ993_10590).
  Tetrahydrobiopterin <=> 4a-Hydroxytetrahydrobiopterin. L-Phenylalanine + Tetrahydrobiopterin + Oxygen <=> L-Tyrosine + 4a-Hydroxytetrahydrobiopterin (R07211, EC 1.14.16.1). Catalysed by phenylalanine-4-hydroxylase: HZ993_02855.
  4a-Hydroxytetrahydrobiopterin <=> Dihydrobiopterin. 4a-Hydroxytetrahydrobiopterin <=> Dihydrobiopterin + H2O (R04734, EC 4.2.1.96). Catalysed by 4a-hydroxytetrahydrobiopterin dehydratase: HZ993_02860.
  Tetrahydrobiopterin <=> 7,8-Dihydrobiopterin. Tetrahydrobiopterin + NADP+ <=> 7,8-Dihydrobiopterin + NADPH + H+ (R11765, EC 1.5.1.3). Catalysed by dihydrofolate reductase: HZ993_00615.
  L-Ornithine <=> L-Proline. L-Ornithine <=> L-Proline + Ammonia (R00671, EC 4.3.1.12). Catalysed by ornithine cyclodeaminase: HZ993_16670, HZ993_20070.
  O-Acetyl-L-serine <=> S-Sulfo-L-cysteine. O-Acetyl-L-serine + Thiosulfate <=> S-Sulfo-L-cysteine + Acetate (R03132, EC 2.5.1.144). Catalysed by S-sulfo-L-cysteine synthase (O-acetyl-L-serine-dependent): cysM (HZ993_22815).
  Naringenin <=> Naringenin 7-O-beta-D-glucoside. Naringenin 7-O-beta-D-glucoside + H2O <=> Naringenin + beta-D-Glucose (R13081, EC 3.2.1.21). Catalysed by beta-glucosidase: HZ993_09890, HZ993_23605.
  (S)-4-Hydroxymandelonitrile <=> Dhurrin. Dhurrin + H2O <=> (S)-4-Hydroxymandelonitrile + beta-D-Glucose (R10035, EC 3.2.1.21). Catalysed by beta-glucosidase: HZ993_09890, HZ993_23605.
  N-Acylsphingosine <=> Glucosylceramide. Glucosylceramide + H2O <=> D-Glucose + N-Acylsphingosine (R01498, EC 3.2.1.45). Catalysed by glucosylceramidase: HZ993_23595.
  Reduced FMN <=> FMN. Reduced FMN + NADP+ <=> FMN + NADPH + H+ (R05706, EC 1.5.1.38). Catalysed by FMN reductase: ssuE.
  Reduced FMN <=> Prenylated FMNH2. Dimethylallyl phosphate + Reduced FMN <=> Prenylated FMNH2 + Orthophosphate (R11225, EC 2.5.1.129). Catalysed by flavin prenyltransferase: HZ993_15005.
  2-Hydroxy-5-carboxymethylmuconate semialdehyde <=> 5-Carboxymethyl-2-hydroxymuconate. 2-Hydroxy-5-carboxymethylmuconate semialdehyde + NADP+ + H2O <=> 5-Carboxymethyl-2-hydroxymuconate + NADPH + H+ (R04419, EC 1.1.1.312). Catalysed by 2-hydroxy-4-carboxymuconate semialdehyde hemiacetal dehydrogenase: HZ993_17880.
  S-(Hydroxymethyl)glutathione <=> S-Formylglutathione. S-(Hydroxymethyl)glutathione + NAD+ <=> S-Formylglutathione + NADH + H+ (R06983, EC 1.1.1.284). Catalysed by S-(hydroxymethyl)glutathione dehydrogenase / alcohol dehydrogenase: HZ993_10080.
  S-Formylglutathione <=> Formate. S-Formylglutathione + H2O <=> Formate + Glutathione (R00527, EC 3.1.2.12). Catalysed by S-formylglutathione hydrolase: fghA (HZ993_10085).
  Dimethylamine <=> Methylamine. Dimethylamine + H2O + Electron-transferring flavoprotein <=> Methylamine + Formaldehyde + Reduced electron-transferring flavoprotein (R01588, EC 1.5.8.1). Catalysed by dimethylamine/trimethylamine dehydrogenase: HZ993_23385.
  Trimethylamine <=> Dimethylamine. Trimethylamine + H2O + Electron-transferring flavoprotein <=> Dimethylamine + Formaldehyde + Reduced electron-transferring flavoprotein (R02511, EC 1.5.8.2). Catalysed by dimethylamine/trimethylamine dehydrogenase: HZ993_23385.
  Molybdoenzyme molybdenum cofactor <=> Guanylyl molybdenum cofactor. Molybdoenzyme molybdenum cofactor + GTP <=> Guanylyl molybdenum cofactor + Diphosphate (R11581, EC 2.7.7.77). Catalysed by molybdenum cofactor guanylyltransferase: mobA (HZ993_03270).
  Molybdoenzyme molybdenum cofactor <=> Cytidylyl molybdenum cofactor. Molybdoenzyme molybdenum cofactor + CTP <=> Cytidylyl molybdenum cofactor + Diphosphate (R11582, EC 2.7.7.76). Catalysed by molybdenum cofactor cytidylyltransferase: HZ993_03890.
  5-Oxoproline <=> L-Glutamate. ATP + 5-Oxoproline + 2 H2O <=> ADP + Orthophosphate + L-Glutamate (R00251, EC 3.5.2.9). Catalysed by 5-oxoprolinase (ATP-hydrolysing): HZ993_07670.
  Propanoate <=> Propanoyl-CoA. ATP + Propanoate + CoA <=> AMP + Diphosphate + Propanoyl-CoA (R00925, EC 6.2.1.1, 6.2.1.17). Catalysed by acetyl-CoA synthetase: acs, HZ993_08450; propionyl-CoA synthetase: HZ993_00365.
  Propanoate <=> Propanoyl-CoA. Acetyl-CoA + Propanoate <=> Acetate + Propanoyl-CoA (R00928, EC 2.8.3.1). Catalysed by propionate CoA-transferase: HZ993_17675, HZ993_19165.
  D-Tagatose 6-phosphate <=> D-Tagatose 1,6-bisphosphate. D-Tagatose 6-phosphate + ATP <=> D-Tagatose 1,6-bisphosphate + ADP (R03236, EC 2.7.1.11). Catalysed by ATP-dependent phosphofructokinase / diphosphate-dependent phosphofructokinase: HZ993_05995, HZ993_21945.
  myo-Inositol 4-phosphate <=> myo-Inositol. myo-Inositol 4-phosphate + H2O <=> myo-Inositol + Orthophosphate (R01186, EC 3.1.3.25). Catalysed by myo-inositol-1(or 4)-monophosphatase: HZ993_23930.
  3,4-Dihydroxymandelaldehyde <=> 3,4-Dihydroxyphenylethyleneglycol. 3,4-Dihydroxyphenylethyleneglycol + NAD+ <=> 3,4-Dihydroxymandelaldehyde + NADH + H+ (R04880, EC 1.1.1.1). Catalysed by alcohol dehydrogenase: HZ993_00315; S-(hydroxymethyl)glutathione dehydrogenase / alcohol dehydrogenase: HZ993_10080.
  Creatinine <=> Creatine. Creatinine + H2O <=> Creatine (R01884, EC 3.5.2.10). Catalysed by creatinine amidohydrolase: HZ993_11195.
  Creatinine <=> N-Methylhydantoin. Creatinine + H2O <=> N-Methylhydantoin + Ammonia (R02922, EC 3.5.4.21). Catalysed by cytosine/creatinine deaminase: HZ993_03805.
  Parapyruvate <=> Pyruvate. Parapyruvate <=> 2 Pyruvate (R00008, EC 4.1.3.17). Catalysed by 4-hydroxy-4-methyl-2-oxoglutarate aldolase: ligK (HZ993_17900).
  sn-Glycerol 3-phosphate <=> Glycerone phosphate. sn-Glycerol 3-phosphate + NAD+ <=> Glycerone phosphate + NADH + H+ (R00842, EC 1.1.1.94). Catalysed by glycerol-3-phosphate dehydrogenase (NAD(P)+): HZ993_21355.
  sn-Glycerol 3-phosphate <=> Glycerone phosphate. sn-Glycerol 3-phosphate + NADP+ <=> Glycerone phosphate + NADPH + H+ (R00844, EC 1.1.1.94). Catalysed by glycerol-3-phosphate dehydrogenase (NAD(P)+): HZ993_21355.
  sn-Glycerol 3-phosphate <=> Glycerol. ATP + Glycerol <=> ADP + sn-Glycerol 3-phosphate (R00847, EC 2.7.1.30). Catalysed by glycerol kinase: glpK (HZ993_01525).
  sn-Glycerol 3-phosphate <=> Glycerone phosphate. sn-Glycerol 3-phosphate + FAD <=> Glycerone phosphate + FADH2 (R00848, EC 1.1.5.3). Catalysed by glycerol-3-phosphate dehydrogenase: HZ993_01565.
  sn-Glycerol 3-phosphate <=> 1-Acyl-sn-glycerol 3-phosphate. Acyl phosphate + sn-Glycerol 3-phosphate <=> 1-Acyl-sn-glycerol 3-phosphate + Orthophosphate (R12241, EC 2.3.1.275). Catalysed by acyl phosphate:glycerol-3-phosphate acyltransferase: plsY (HZ993_22575).
  1,2-Diacyl-sn-glycerol <=> Phosphatidate. ATP + 1,2-Diacyl-sn-glycerol <=> ADP + Phosphatidate (R02240, EC 2.7.1.107). Catalysed by diacylglycerol kinase (ATP): HZ993_05195.
  N-Acetyl-D-glucosamine 6-phosphate <=> D-Glucosamine 6-phosphate. N-Acetyl-D-glucosamine 6-phosphate + H2O <=> D-Glucosamine 6-phosphate + Acetate (R02059, EC 3.5.1.25). Catalysed by N-acetylglucosamine-6-phosphate deacetylase: nagA (HZ993_09495).
  4-(4-Deoxy-alpha-D-gluc-4-enuronosyl)-D-galacturonate <=> 5-Dehydro-4-deoxy-D-glucuronate. 4-(4-Deoxy-alpha-D-gluc-4-enuronosyl)-D-galacturonate <=> 2 5-Dehydro-4-deoxy-D-glucuronate (R04382, EC 4.2.2.6). Catalysed by oligogalacturonide lyase: HZ993_13325.
  5-Dehydro-4-deoxy-D-glucuronate <=> (4S)-4,6-Dihydroxy-2,5-dioxohexanoate (R04383, EC 5.3.1.17). Catalysed by 4-deoxy-L-threo-5-hexosulose-uronate ketol-isomerase: kduI (HZ993_13355).
  Digalacturonate <=> 4-Deoxy-L-threo-hex-4-enopyranuronate. Digalacturonate <=> 4-Deoxy-L-threo-hex-4-enopyranuronate + D-Galacturonate (R13198, EC 4.2.2.6). Catalysed by oligogalacturonide lyase: HZ993_13325.
  4-Deoxy-L-threo-hex-4-enopyranuronate <=> 5-Dehydro-4-deoxy-D-glucuronate (R13196, EC 4.2.99.25). Catalysed by unsaturated pyranuronate lyase: HZ993_13360.
  CDP-diacylglycerol <=> Phosphatidylglycerophosphate. CDP-diacylglycerol + sn-Glycerol 3-phosphate <=> CMP + Phosphatidylglycerophosphate (R01801, EC 2.7.8.5). Catalysed by CDP-diacylglycerol---glycerol-3-phosphate 3-phosphatidyltransferase: pgsA (HZ993_05575).
  Phosphatidylglycerophosphate <=> Phosphatidylglycerol. Phosphatidylglycerophosphate + H2O <=> Phosphatidylglycerol + Orthophosphate (R02029, EC 3.1.3.27). Catalysed by phosphatidylglycerophosphatase A: HZ993_11475.
  Cardiolipin <=> Phosphatidylglycerol. 2 Phosphatidylglycerol <=> Cardiolipin + Glycerol (R07390, EC 2.7.8.-). Catalysed by cardiolipin synthase A/B: cls (HZ993_18045), clsB (HZ993_21290).
  D-Glucose 6-phosphate <=> D-Glucose. ATP + D-Glucose <=> ADP + D-Glucose 6-phosphate (R00299, EC 2.7.1.2). Catalysed by glucokinase: HZ993_06300, glk.
  D-Glucose 6-phosphate <=> D-Fructose 6-phosphate (R00771, EC 5.3.1.9). Catalysed by glucose-6-phosphate isomerase: pgi.
  D-Ornithine <=> 5-Amino-2-oxopentanoic acid. D-Ornithine + 2-Oxo acid <=> 5-Amino-2-oxopentanoic acid + D-Amino acid (R02459, EC 2.6.1.21). Catalysed by D-alanine transaminase: HZ993_12945.
  Glutathione <=> Cys-Gly. Glutathione + H2O <=> Cys-Gly + L-Glutamate (R00494, EC 3.4.19.13). Catalysed by gamma-glutamyltranspeptidase / glutathione hydrolase: HZ993_23015, HZ993_23545.
  Cys-Gly <=> Glycine + L-Cysteine. Cys-Gly + H2O <=> L-Cysteine + Glycine (R00899, EC 3.4.11.1, 3.4.11.2). Catalysed by leucyl aminopeptidase: HZ993_02460; aminopeptidase N: pepN (HZ993_08470).
  Glutathione <=> (5-L-Glutamyl)-L-amino acid. Glutathione + L-Amino acid <=> Cys-Gly + (5-L-Glutamyl)-L-amino acid (R01262, EC 2.3.2.2). Catalysed by gamma-glutamyltranspeptidase / glutathione hydrolase: HZ993_23015, HZ993_23545.
  Glutathione <=> R-S-Glutathione. RX + Glutathione <=> Halide + R-S-Glutathione (R03522, EC 2.5.1.18). Catalysed by glutathione S-transferase: HZ993_00420, HZ993_04085, HZ993_09985, HZ993_10480, HZ993_11125, HZ993_13255, HZ993_13885, HZ993_13895, gstA (HZ993_14690), HZ993_16115, HZ993_21795.

The pathway described above: Metabolic pathways - Rhodoferax sp. AJA081-3
KEGG pathway rhoa01100
